# Ethanolamine-phosphate cytidylyltransferase (gene PCYT2, UniProt Q99447, HMDBP00738, locus 17q25.3); also called CTP:phosphoethanolamine cytidylyltransferase, Phosphorylethanolamine transferase (part 7 of 7)

Organism: Homo sapiens

## Pathways
Phosphatidylethanolamine Biosynthesis PE(22:5(7Z,10Z,13Z,16Z,19Z)/20:2(11Z,14Z)) (SMP15794); Phosphatidylethanolamine Biosynthesis PE(22:5(7Z,10Z,13Z,16Z,19Z)/20:3(5Z,8Z,11Z)) (SMP15795); Phosphatidylethanolamine Biosynthesis PE(22:5(7Z,10Z,13Z,16Z,19Z)/20:3(8Z,11Z,14Z)) (SMP15796); Phosphatidylethanolamine Biosynthesis PE(22:5(7Z,10Z,13Z,16Z,19Z)/20:4(5Z,8Z,11Z,14Z)) (SMP15797); Phosphatidylethanolamine Biosynthesis PE(22:5(7Z,10Z,13Z,16Z,19Z)/20:4(8Z,11Z,14Z,17Z)) (SMP15798); Phosphatidylethanolamine Biosynthesis PE(22:5(7Z,10Z,13Z,16Z,19Z)/20:5(5Z,8Z,11Z,14Z,17Z)) (SMP15799); Phosphatidylethanolamine Biosynthesis PE(22:5(7Z,10Z,13Z,16Z,19Z)/22:0) (SMP15800); Phosphatidylethanolamine Biosynthesis PE(22:5(7Z,10Z,13Z,16Z,19Z)/22:1(13Z)) (SMP15801); Phosphatidylethanolamine Biosynthesis PE(22:5(7Z,10Z,13Z,16Z,19Z)/22:2(13Z,16Z)) (SMP15802); Phosphatidylethanolamine Biosynthesis PE(22:5(7Z,10Z,13Z,16Z,19Z)/22:4(7Z,10Z,13Z,16Z)) (SMP15803); Phosphatidylethanolamine Biosynthesis PE(22:5(7Z,10Z,13Z,16Z,19Z)/22:5(4Z,7Z,10Z,13Z,16Z)) (SMP15804); Phosphatidylethanolamine Biosynthesis PE(22:5(7Z,10Z,13Z,16Z,19Z)/22:5(7Z,10Z,13Z,16Z,19Z)) (SMP15805); Phosphatidylethanolamine Biosynthesis PE(22:5(7Z,10Z,13Z,16Z,19Z)/22:6(4Z,7Z,10Z,13Z,16Z,19Z)) (SMP15806); Phosphatidylethanolamine Biosynthesis PE(22:5(7Z,10Z,13Z,16Z,19Z)/24:0) (SMP15807); Phosphatidylethanolamine Biosynthesis PE(22:5(7Z,10Z,13Z,16Z,19Z)/24:1(15Z)) (SMP15808); Phosphatidylethanolamine Biosynthesis PE(22:6(4Z,7Z,10Z,13Z,16Z,19Z)/14:0) (SMP15809); Phosphatidylethanolamine Biosynthesis PE(22:6(4Z,7Z,10Z,13Z,16Z,19Z)/14:1(9Z)) (SMP15810); Phosphatidylethanolamine Biosynthesis PE(22:6(4Z,7Z,10Z,13Z,16Z,19Z)/15:0) (SMP15811); Phosphatidylethanolamine Biosynthesis PE(22:6(4Z,7Z,10Z,13Z,16Z,19Z)/16:0) (SMP15812); Phosphatidylethanolamine Biosynthesis PE(22:6(4Z,7Z,10Z,13Z,16Z,19Z)/16:1(9Z)) (SMP15813); Phosphatidylethanolamine Biosynthesis PE(22:6(4Z,7Z,10Z,13Z,16Z,19Z)/18:0) (SMP15814); Phosphatidylethanolamine Biosynthesis PE(22:6(4Z,7Z,10Z,13Z,16Z,19Z)/18:1(11Z)) (SMP15815); Phosphatidylethanolamine Biosynthesis PE(22:6(4Z,7Z,10Z,13Z,16Z,19Z)/18:1(9Z)) (SMP15816); Phosphatidylethanolamine Biosynthesis PE(22:6(4Z,7Z,10Z,13Z,16Z,19Z)/18:2(9Z,12Z)) (SMP15817); Phosphatidylethanolamine Biosynthesis PE(22:6(4Z,7Z,10Z,13Z,16Z,19Z)/18:3(6Z,9Z,12Z)) (SMP15818); Phosphatidylethanolamine Biosynthesis PE(22:6(4Z,7Z,10Z,13Z,16Z,19Z)/18:3(9Z,12Z,15Z)) (SMP15819); Phosphatidylethanolamine Biosynthesis PE(22:6(4Z,7Z,10Z,13Z,16Z,19Z)/18:4(6Z,9Z,12Z,15Z)) (SMP15820); Phosphatidylethanolamine Biosynthesis PE(22:6(4Z,7Z,10Z,13Z,16Z,19Z)/20:0) (SMP15821); Phosphatidylethanolamine Biosynthesis PE(22:6(4Z,7Z,10Z,13Z,16Z,19Z)/20:1(11Z)) (SMP15822); Phosphatidylethanolamine Biosynthesis PE(22:6(4Z,7Z,10Z,13Z,16Z,19Z)/20:2(11Z,14Z)) (SMP15823); Phosphatidylethanolamine Biosynthesis PE(22:6(4Z,7Z,10Z,13Z,16Z,19Z)/20:3(5Z,8Z,11Z)) (SMP15824); Phosphatidylethanolamine Biosynthesis PE(22:6(4Z,7Z,10Z,13Z,16Z,19Z)/20:3(8Z,11Z,14Z)) (SMP15825); Phosphatidylethanolamine Biosynthesis PE(22:6(4Z,7Z,10Z,13Z,16Z,19Z)/20:4(5Z,8Z,11Z,14Z)) (SMP15826); Phosphatidylethanolamine Biosynthesis PE(22:6(4Z,7Z,10Z,13Z,16Z,19Z)/20:4(8Z,11Z,14Z,17Z)) (SMP15827); Phosphatidylethanolamine Biosynthesis PE(22:6(4Z,7Z,10Z,13Z,16Z,19Z)/20:5(5Z,8Z,11Z,14Z,17Z)) (SMP15828); Phosphatidylethanolamine Biosynthesis PE(22:6(4Z,7Z,10Z,13Z,16Z,19Z)/22:0) (SMP15829); Phosphatidylethanolamine Biosynthesis PE(22:6(4Z,7Z,10Z,13Z,16Z,19Z)/22:1(13Z)) (SMP15830); Phosphatidylethanolamine Biosynthesis PE(22:6(4Z,7Z,10Z,13Z,16Z,19Z)/22:2(13Z,16Z)) (SMP15831); Phosphatidylethanolamine Biosynthesis PE(22:6(4Z,7Z,10Z,13Z,16Z,19Z)/22:4(7Z,10Z,13Z,16Z)) (SMP15832); Phosphatidylethanolamine Biosynthesis PE(22:6(4Z,7Z,10Z,13Z,16Z,19Z)/22:5(4Z,7Z,10Z,13Z,16Z)) (SMP15833); Phosphatidylethanolamine Biosynthesis PE(22:6(4Z,7Z,10Z,13Z,16Z,19Z)/22:5(7Z,10Z,13Z,16Z,19Z)) (SMP15834); Phosphatidylethanolamine Biosynthesis PE(22:6(4Z,7Z,10Z,13Z,16Z,19Z)/22:6(4Z,7Z,10Z,13Z,16Z,19Z)) (SMP15835); Phosphatidylethanolamine Biosynthesis PE(22:6(4Z,7Z,10Z,13Z,16Z,19Z)/24:0) (SMP15836); Phosphatidylethanolamine Biosynthesis PE(22:6(4Z,7Z,10Z,13Z,16Z,19Z)/24:1(15Z)) (SMP15837); Phosphatidylethanolamine Biosynthesis PE(24:0/14:0) (SMP15838); Phosphatidylethanolamine Biosynthesis PE(24:0/14:1(9Z)) (SMP15839); Phosphatidylethanolamine Biosynthesis PE(24:0/15:0) (SMP15840); Phosphatidylethanolamine Biosynthesis PE(24:0/16:0) (SMP15841); Phosphatidylethanolamine Biosynthesis PE(24:0/16:1(9Z)) (SMP15842); Phosphatidylethanolamine Biosynthesis PE(24:0/18:0) (SMP15843); Phosphatidylethanolamine Biosynthesis PE(24:0/18:1(11Z)) (SMP15844); Phosphatidylethanolamine Biosynthesis PE(24:0/18:1(9Z)) (SMP15845); Phosphatidylethanolamine Biosynthesis PE(24:0/18:2(9Z,12Z)) (SMP15846); Phosphatidylethanolamine Biosynthesis PE(24:0/18:3(6Z,9Z,12Z)) (SMP15847); Phosphatidylethanolamine Biosynthesis PE(24:0/18:3(9Z,12Z,15Z)) (SMP15848); Phosphatidylethanolamine Biosynthesis PE(24:0/18:4(6Z,9Z,12Z,15Z)) (SMP15849); Phosphatidylethanolamine Biosynthesis PE(24:0/20:0) (SMP15850); Phosphatidylethanolamine Biosynthesis PE(24:0/20:1(11Z)) (SMP15851); Phosphatidylethanolamine Biosynthesis PE(24:0/20:2(11Z,14Z)) (SMP15852); Phosphatidylethanolamine Biosynthesis PE(24:0/20:3(5Z,8Z,11Z)) (SMP15853); Phosphatidylethanolamine Biosynthesis PE(24:0/20:3(8Z,11Z,14Z)) (SMP15854); Phosphatidylethanolamine Biosynthesis PE(24:0/20:4(5Z,8Z,11Z,14Z)) (SMP15855); Phosphatidylethanolamine Biosynthesis PE(24:0/20:4(8Z,11Z,14Z,17Z)) (SMP15856); Phosphatidylethanolamine Biosynthesis PE(24:0/20:5(5Z,8Z,11Z,14Z,17Z)) (SMP15857); Phosphatidylethanolamine Biosynthesis PE(24:0/22:0) (SMP15858); Phosphatidylethanolamine Biosynthesis PE(24:0/22:1(13Z)) (SMP15859); Phosphatidylethanolamine Biosynthesis PE(24:0/22:2(13Z,16Z)) (SMP15860); Phosphatidylethanolamine Biosynthesis PE(24:0/22:4(7Z,10Z,13Z,16Z)) (SMP15861); Phosphatidylethanolamine Biosynthesis PE(24:0/22:5(4Z,7Z,10Z,13Z,16Z)) (SMP15862); Phosphatidylethanolamine Biosynthesis PE(24:0/22:5(7Z,10Z,13Z,16Z,19Z)) (SMP15863); Phosphatidylethanolamine Biosynthesis PE(24:0/22:6(4Z,7Z,10Z,13Z,16Z,19Z)) (SMP15864); Phosphatidylethanolamine Biosynthesis PE(24:0/24:0) (SMP15865); Phosphatidylethanolamine Biosynthesis PE(24:0/24:1(15Z)) (SMP15866); Phosphatidylethanolamine Biosynthesis PE(24:1(15Z)/14:0) (SMP15867); Phosphatidylethanolamine Biosynthesis PE(24:1(15Z)/14:1(9Z)) (SMP15868); Phosphatidylethanolamine Biosynthesis PE(24:1(15Z)/15:0) (SMP15869); Phosphatidylethanolamine Biosynthesis PE(24:1(15Z)/16:0) (SMP15870); Phosphatidylethanolamine Biosynthesis PE(24:1(15Z)/16:1(9Z)) (SMP15871); Phosphatidylethanolamine Biosynthesis PE(24:1(15Z)/18:0) (SMP15872); Phosphatidylethanolamine Biosynthesis PE(24:1(15Z)/18:1(11Z)) (SMP15873); Phosphatidylethanolamine Biosynthesis PE(24:1(15Z)/18:1(9Z)) (SMP15874); Phosphatidylethanolamine Biosynthesis PE(24:1(15Z)/18:2(9Z,12Z)) (SMP15875); Phosphatidylethanolamine Biosynthesis PE(24:1(15Z)/18:3(6Z,9Z,12Z)) (SMP15876); Phosphatidylethanolamine Biosynthesis PE(24:1(15Z)/18:3(9Z,12Z,15Z)) (SMP15877); Phosphatidylethanolamine Biosynthesis PE(24:1(15Z)/18:4(6Z,9Z,12Z,15Z)) (SMP15878); Phosphatidylethanolamine Biosynthesis PE(24:1(15Z)/20:0) (SMP15879); Phosphatidylethanolamine Biosynthesis PE(24:1(15Z)/20:1(11Z)) (SMP15880); Phosphatidylethanolamine Biosynthesis PE(24:1(15Z)/20:2(11Z,14Z)) (SMP15881); Phosphatidylethanolamine Biosynthesis PE(24:1(15Z)/20:3(5Z,8Z,11Z)) (SMP15882); Phosphatidylethanolamine Biosynthesis PE(24:1(15Z)/20:3(8Z,11Z,14Z)) (SMP15883); Phosphatidylethanolamine Biosynthesis PE(24:1(15Z)/20:4(5Z,8Z,11Z,14Z)) (SMP15884); Phosphatidylethanolamine Biosynthesis PE(24:1(15Z)/20:4(8Z,11Z,14Z,17Z)) (SMP15885); Phosphatidylethanolamine Biosynthesis PE(24:1(15Z)/20:5(5Z,8Z,11Z,14Z,17Z)) (SMP15886); Phosphatidylethanolamine Biosynthesis PE(24:1(15Z)/22:0) (SMP15887); Phosphatidylethanolamine Biosynthesis PE(24:1(15Z)/22:1(13Z)) (SMP15888); Phosphatidylethanolamine Biosynthesis PE(24:1(15Z)/22:2(13Z,16Z)) (SMP15889); Phosphatidylethanolamine Biosynthesis PE(24:1(15Z)/22:4(7Z,10Z,13Z,16Z)) (SMP15890); Phosphatidylethanolamine Biosynthesis PE(24:1(15Z)/22:5(4Z,7Z,10Z,13Z,16Z)) (SMP15891); Phosphatidylethanolamine Biosynthesis PE(24:1(15Z)/22:5(7Z,10Z,13Z,16Z,19Z)) (SMP15892); Phosphatidylethanolamine Biosynthesis PE(24:1(15Z)/22:6(4Z,7Z,10Z,13Z,16Z,19Z)) (SMP15893); Phosphatidylethanolamine Biosynthesis PE(24:1(15Z)/24:0) (SMP15894); Phosphatidylethanolamine Biosynthesis PE(24:1(15Z)/24:1(15Z)) (SMP15895); Phosphatidylethanolamine Biosynthesis PE(9D3/11D3) (SMP30349); Phosphatidylethanolamine Biosynthesis PE(9D3/11D5) (SMP30350); Phosphatidylethanolamine Biosynthesis PE(9D3/11M3) (SMP30354); Phosphatidylethanolamine Biosynthesis PE(9D3/11M5) (SMP30355); Phosphatidylethanolamine Biosynthesis PE(9D3/13D5) (SMP30351); Phosphatidylethanolamine Biosynthesis PE(9D3/13M5) (SMP30356); Phosphatidylethanolamine Biosynthesis PE(9D3/9D3) (SMP30352); Phosphatidylethanolamine Biosynthesis PE(9D3/9D5) (SMP30353); Phosphatidylethanolamine Biosynthesis PE(9D3/9M5) (SMP30357); Phosphatidylethanolamine Biosynthesis PE(9D5/11D3) (SMP30358); Phosphatidylethanolamine Biosynthesis PE(9D5/11D5) (SMP30359); Phosphatidylethanolamine Biosynthesis PE(9D5/11M3) (SMP30363); Phosphatidylethanolamine Biosynthesis PE(9D5/11M5) (SMP30364); Phosphatidylethanolamine Biosynthesis PE(9D5/13D5) (SMP30360); Phosphatidylethanolamine Biosynthesis PE(9D5/13M5) (SMP30365); Phosphatidylethanolamine Biosynthesis PE(9D5/9D3) (SMP30361); Phosphatidylethanolamine Biosynthesis PE(9D5/9D5) (SMP30362); Phosphatidylethanolamine Biosynthesis PE(9D5/9M5) (SMP30366); Phosphatidylethanolamine Biosynthesis PE(9M5/11D3) (SMP30394); Phosphatidylethanolamine Biosynthesis PE(9M5/11D5) (SMP30395); Phosphatidylethanolamine Biosynthesis PE(9M5/11M3) (SMP30399); Phosphatidylethanolamine Biosynthesis PE(9M5/11M5) (SMP30400); Phosphatidylethanolamine Biosynthesis PE(9M5/13D5) (SMP30396); Phosphatidylethanolamine Biosynthesis PE(9M5/13M5) (SMP30401); Phosphatidylethanolamine Biosynthesis PE(9M5/9D3) (SMP30397); Phosphatidylethanolamine Biosynthesis PE(9M5/9D5) (SMP30398); Phosphatidylethanolamine Biosynthesis PE(9M5/9M5) (SMP30402)

## Associated metabolites
CDP-ethanolamine; Cytidine triphosphate; O-Phosphoethanolamine; Pyrophosphate; Ciliatine; CMP-2-aminoethylphosphonate

## Gene Ontology
Biological process: biosynthetic process; small molecule metabolic process; phosphatidylethanolamine biosynthetic process
Cellular component: endoplasmic reticulum membrane
Function: catalytic activity; transferase activity; transferase activity, transferring phosphorus-containing groups; nucleotidyltransferase activity
Molecular function: nucleotidyltransferase activity; ethanolamine-phosphate cytidylyltransferase activity
Process: biosynthetic process; metabolic process

## References
PMID 15489334, PMID 9083101